One subsystem of 1302.322 (emmamglass/ProbioticsAndWomensHealth), a genome-scale metabolic model of Streptococcus gordonii: 12 reactions and 16 genes.
The model file names no subsystems; reactions are grouped by the subsystem or pathway that their identifiers have in BiGG, VMH, KEGG or MetaCyc, so a group may be only a fragment of its pathway.
The model names genes by KEGG entries, such as lacy:A4V08_35160. These are probably homologs, not this organism's own genes.

1. N-Succinyl-LL-2,6-diaminoheptanedioate amidohydrolase, EC 3.5.1.18
   N-Succinyl-L-2,6-diaminopimelate + H2O ⇌ Succinate + LL-2,6-Diaminopimelate  (cytosol)
   Genes: lacy:A4V08_35160 or sst:SSUST3_0784 or teu:TEU_01310 or sgo:SGO_0459 or stc:str1127

2. N6-Acetyl-LL-2,6-diaminoheptanedioate amidohydrolase, EC 3.5.1.47
   N-acetyl-LL-2,6-diaminopimelate + H2O ⇌ LL-2,6-Diaminopimelate + Acetate  (cytosol)
   Genes: sgo:SGO_0159

3. LL-2,6-Diaminoheptanedioate 2-epimerase, EC 5.1.1.7
   LL-2,6-Diaminopimelate ⇌ meso-2,6-Diaminopimelate  (cytosol)

4. DAP-decarboxylase, EC 4.1.1.20
   meso-2,6-Diaminopimelate + H+ → CO2 + L-Lysine  (cytosol)
   Genes: sgo:SGO_1678

5. UDP-N-acetylmuramoyl-L-alanyl-D-glutamyl-meso-2,6-diaminopimeloyl-D-alanyl-D-alanine synthetase, EC 6.3.2.10, 6.3.2.15
   UDP-N-acetylmuramoyl-L-alanyl-D-gamma-glutamyl-meso-2-6-diaminopimelate + ATP + Ala-Ala ⇌ UDP-N-acetylmuramoyl-L-alanyl-D-glutamyl-6-carboxy-L-lysyl-D-alanyl- D-alanine + ADP + Phosphate + H+  (cytosol)
   Genes: halk:CUU95_12670 or slac:SKTS_14590 or ssa:SSA_0692

6. N-Succinyl-L-2,6-Diaminoheptanedioate:2-Oxoglutarate Amino-Transferase, EC 2.6.1.17
   2-Oxoglutarate + N-Succinyl-L-2,6-diaminopimelate ⇌ N-Succinyl-L-2-amino-6-oxopimelate + L-Glutamate  (cytosol)
   Genes: sgo:SGO_1566

7. Acetyl-L,L-diaminopimelate aminotransferase, EC 2.6.1.-
   2-Oxoglutarate + N-acetyl-LL-2,6-diaminopimelate ⇌ L-2-Acetamido-6-oxopimelate + L-Glutamate  (cytosol)
   Genes: sgo:SGO_0030

8. 2-Aminoadipic Aminotransferase, EC 2.6.1.39
   2-Oxoglutarate + L-2-Aminoadipate ⇌ 2-Oxoadipate + L-Glutamate  (cytosol)
   Genes: cad:Curi_c14420

9. Succinyl-Coa:2,3,4,5-Tetrahydropyridine-2,6-Dicarboxylate N-Succinyltransferase, EC 2.3.1.117
   tetrahydrodipicolinate + H2O + Succinyl-CoA ⇌ N-Succinyl-L-2-amino-6-oxopimelate + CoA  (cytosol)
   Genes: sgo:SGO_0158

10. LysW:L-2-aminoadipate ligase (ADP-forming), EC 6.3.2.-, 6.3.2.43
   C-terminal L-glutamo group(2-) + L-2-Aminoadipate + ATP ⇌ C-terminal-L-glutamyl-gamma-L-alpha-aminoadipate(3-) + ADP + Phosphate + H+  (cytosol)
   Genes: pai:PAE1240

11. (S)-2,3,4,5-tetrahydropyridine-2,6-dicarboxylate:NAD(P)+ oxidoreductase, EC 1.3.1.26
   NAD + tetrahydrodipicolinate ⇌ Dihydrodipicolinate + NADH + H+  (cytosol)
   Genes: sgo:SGO_1116

12. (S)-2,3,4,5-tetrahydropyridine-2,6-dicarboxylate:NAD(P)+ oxidoreductase, EC 1.3.1.26
   NADP + tetrahydrodipicolinate ⇌ NADPH + H+ + Dihydrodipicolinate  (cytosol)
   Genes: sgo:SGO_1116

Genes: lacy:A4V08_35160, sst:SSUST3_0784, teu:TEU_01310, sgo:SGO_0459, stc:str1127, halk:CUU95_12670, slac:SKTS_14590, ssa:SSA_0692, sgo:SGO_1566, sgo:SGO_0159, sgo:SGO_0030, sgo:SGO_1678, sgo:SGO_0158, pai:PAE1240, cad:Curi_c14420, sgo:SGO_1116

Subsystem: Lysine biosynthesis